One subsystem of NparisiiERTm3 (maureencarey/paradigm), a genome-scale metabolic model of an organism or community that the file does not name: 3 reactions and 1 gene.
The model file names no subsystems; reactions are grouped by the subsystem or pathway that their identifiers have in BiGG, VMH, KEGG or MetaCyc, so a group may be only a fragment of its pathway.

- 2 Reduced glutathione + Hydrogen peroxide -> Oxidized glutathione + 2 H2O in the cytosol. Glutathione peridoxase (EC 1.11.1.9), encoded by NEQG_02576-t26_1-p1. Rhea 16835, 16836; KEGG R00274; MetaNetX MNXR100446.
- Reduced glutathione + H2O -> Cys Gly + L-Glutamate in the cytosol. Glutathione hydralase (periplasmic) (EC 3.4.19.13), no gene assigned. Rhea 28810, 28808; KEGG R00494; MetaNetX MNXR100136.
- 2 Reduced glutathione + Hydrogen peroxide -> Oxidized glutathione + 2 H2O in the extracellular space. Glutathione peroxidase (EC 1.11.1.9), no gene assigned. Rhea 16835, 16836; KEGG R00274; MetaNetX MNXR100446.

Subsystem: Glutathione metabolism